A KEGG organism pathway
Organism: Afipia carboxidovorans OM5 (Goettingen) (Prokaryotes > Bacteria > Alphaproteobacteria > Afipia)
The steps and any description are KEGG's general ones. This genome's genes are matched to them by orthology.

## Interactions and regulation (reference wiring, genes placed by orthology)
* solI/OCA5_pOC16701320 [bjaI] is linked to OCA5_pHCG300180 [bjaR1]/OCA5_pOC16700130 [bjaR1] via N-(4-Coumaroyl)-L-homoserine lactone.
* OCA5_pHCG300180 [bjaR1]/OCA5_pOC16700130 [bjaR1] induces expression of solI/OCA5_pOC16701320 [bjaI].
* traI is linked to traR via N-(3-Oxooctanoyl)homoserine lactone.
* traR induces expression of traI and trbB1 group (trbB1, trbB2, trbB3, trbB, trbC, trbD, trbE1, trbE2, trbE3, trbE, trbJ1, trbJ2, trbJ, trbL1, trbL2, trbL3, trbL, trbF1, trbF2, trbF3, trbF, trbG1, trbG2, trbG3, trbG, trbH, trbI1, trbI2, trbI3, trbI, OCA5_c05360 [trbC], OCA5_c05370 [trbD], OCA5_c16220 [trbJ], OCA5_pHCG301220 [trbK]).
* traM inhibits traR.
* traR induces expression of traM.
* Succinate semialdehyde inhibits OCA5_c06360 [blcR].

## Genes
* hfq (OCA5_c19280): RNA-binding protein Hfq [K03666]
* OCA5_c15360: phospho-2-dehydro-3-deoxyheptonate aldolase [K01626; EC 2.5.1.54]
* kdpE (OCA5_c03350): transcriptional regulatory protein KdpE [K07667]
* solI (OCA5_pHCG300170): autoinducer synthase protein SolI [K18096; EC 2.3.1.228, 2.3.1.229, 2.3.1.-]
* OCA5_pOC16701320: autoinducer synthase [K18096; EC 2.3.1.228, 2.3.1.229, 2.3.1.-]
* OCA5_pHCG300180: putative transcriptional regulator [K18098]
* OCA5_pOC16700130: transcriptional regulator, LuxR family [K18098]
* traI (OCA5_pHCG301280): acyl-homoserine-lactone synthase TraI [K22955; EC 2.3.1.184]
* traR (OCA5_pHCG301160): putative transcriptional activator protein TraR [K19732]
* trbB1 (OCA5_c03220): P-type conjugative transfer ATPase TrbB [K20527; EC 7.4.2.8]
* trbB2 (OCA5_c05350): P-type conjugative transfer ATPase TrbB [K20527; EC 7.4.2.8]
* trbB3 (OCA5_c16190): conjugal transfer protein TrbB [K20527; EC 7.4.2.8]
* trbB (OCA5_pHCG301270): P-type conjugative transfer ATPase TrbB [K20527; EC 7.4.2.8]
* trbC (OCA5_c03230): putative conjugal transfer protein TrbC [K20528]
* OCA5_c05360: hypothetical protein [K20528]
* trbC (OCA5_pHCG301260): conjugal transfer protein TrbC [K20528]
* OCA5_c05370: hypothetical protein [K20529]
* trbD (OCA5_c16200): putative conjugal transfer protein TrbD [K20529]
* trbD (OCA5_pHCG301250): conjugal transfer protein TrbD [K20529]
* trbE1 (OCA5_c03240): conjugal transfer protein TrbE [K20530; EC 7.4.2.8]
* trbE2 (OCA5_c05380): conjugal transfer protein trbE [K20530; EC 7.4.2.8]
* trbE3 (OCA5_c16210): conjugal transfer protein TrbE [K20530; EC 7.4.2.8]
* trbE (OCA5_pHCG301240): conjugal transfer protein TrbE [K20530; EC 7.4.2.8]
* trbJ1 (OCA5_c03250): P-type conjugal transfer protein TrbJ [K20266]
* trbJ2 (OCA5_c05390): P-type conjugal transfer protein TrbJ [K20266]
* OCA5_c16220: putative conjugal transfer protein [K20266]
* trbJ (OCA5_pHCG301230): P-type conjugative transfer protein TrbJ [K20266]
* OCA5_pHCG301220: hypothetical protein [K20555]
* trbL1 (OCA5_c03270): conjugal transfer protein TrbL [K07344]
* trbL2 (OCA5_c05410): conjugal transfer protein TrbL [K07344]
* trbL3 (OCA5_c16230): conjugal transfer protein TrbL [K07344]
* trbL (OCA5_pHCG301210): conjugal transfer protein TrbL [K07344]
* trbF1 (OCA5_c03280): conjugal transfer protein TrbF [K20531]
* trbF2 (OCA5_c05420): conjugal transfer protein TrbF [K20531]
* trbF3 (OCA5_c16240): conjugal transfer protein TrbF [K20531]
* trbF (OCA5_pHCG301200): conjugal transfer protein TrbF [K20531]
* trbG1 (OCA5_c03290): conjugal transfer protein TrbG [K20532]
* trbG2 (OCA5_c05430): conjugal transfer protein TrbG [K20532]
* trbG3 (OCA5_c16250): conjugal transfer protein TrbG [K20532]
* trbG (OCA5_pHCG301190): conjugal transfer protein TrbG [K20532]
* trbH (OCA5_pHCG301180): conjugal transfer protein TrbH [K20267]
* trbI1 (OCA5_c03300): conjugal transfer protein TrbI [K20533]
* trbI2 (OCA5_c05440): conjugal transfer protein TrbI [K20533]
* trbI3 (OCA5_c16260): conjugal transfer protein TrbI [K20533]
* trbI (OCA5_pHCG301170): conjugal transfer protein TrbI [K20533]
* traM (OCA5_pHCG301150): transcriptional repressor [K20272]
* OCA5_c13000: ABC transporter substrate-binding protein [K02055]
* OCA5_c13030: ABC transporter permease protein [K02053]
* potB (OCA5_c13020): spermidine/putrescine transport system permease protein PotB [K02054]
* potA1 (OCA5_c13010): spermidine/putrescine import ATP-binding protein PotA [K02052]
* OCA5_c06370: ABC transporter substrate-binding protein [K01999]
* OCA5_c06590: ABC transporter, substrate-binding protein [K01999]
* OCA5_c12170: ABC transporter substrate-binding protein, putative branched-chain amino acid transport system [K01999]
* OCA5_c12760: ABC transporter substrate-binding protein [K01999]
* OCA5_c15740: extracellular ligand-binding protein [K01999]
* livJ (OCA5_c25130): Leu/Ile/Val-binding protein LivJ [K01999]
* OCA5_c26580: putative Leu/Ile/Val-binding protein [K01999]
* OCA5_c30570: ABC transporter, putative high-affinity branched-chain amino acid transport substrate-binding-protein [K01999]
* OCA5_c06380: ABC transporter permease [K01997]
* livH1 (OCA5_c06600): ABC transporter, putative branched-chain amino acid transport permease protein LivH [K01997]
* OCA5_c12180: ABC transporter permease protein, putative branched-chain amino acid transport system [K01997]
* OCA5_c12720: ABC transporter permease [K01997]
* OCA5_c16530: ABC transporter permease [K01997]
* livH2 (OCA5_c25080): ABC transporter, high-affinity branched-chain amino acid transport system permease protein LivH [K01997]
* livH3 (OCA5_c30560): ABC transporter, putative high-affinity branched-chain amino acid transport permease LivH [K01997]
* livG2 (OCA5_c06610): ABC transporter, branched-chain amino acid transport ATP-binding protein LivG [K01995, K01998]
* OCA5_c12190: ABC transporter permease protein, putative branched-chain amino acid transport [K01998]
* OCA5_c12730: ABC transporter permease [K01998]
* OCA5_c16540: ABC transporter permease [K01998]
* livM (OCA5_c25090): ABC transporter, high-affinity branched-chain amino acid transport system permease protein LivM [K01998]
* livG5 (OCA5_c30550): ABC transporter, putative high-affinity branched-chain amino acid transport ATP-binding protein LivG [K01995, K01998]
* livG1 (OCA5_c06400): ABC transporter, branched-chain amino acid transport ATP-binding protein LivG [K01995]
* OCA5_c12200: ABC transporter ATP-binding protein, putative branched-chain amino acid transport [K01995]
* OCA5_c12740: ABC transporter ATP-binding protein [K01995]
* livG3 (OCA5_c16510): ABC transporter, high-affinity branched-chain amino acid transport ATP-binding protein LivG [K01995]
* livG4 (OCA5_c25100): ABC transporter, high-affinity branched-chain amino acid transport ATP-binding protein LivG [K01995]
* livF1 (OCA5_c06410): ABC transporter, branched-chain amino acid transport ATP-binding protein LivF [K01996]
* livF2 (OCA5_c06620): ABC transporter, putative branched-chain amino acid transport ATP-binding protein LivF [K01996]
* OCA5_c12210: ABC transporter ATP-binding protein, putative branched-chain amino acid transport [K01996]
* OCA5_c12750: ABC transporter ATP-binding protein [K01996]
* livF3 (OCA5_c16520): ABC transporter, high-affinity branched-chain amino acid transport ATP-binding protein LivF [K01996]
* livF4 (OCA5_c25110): ABC transporter, high-affinity branched-chain amino acid transport ATP-binding protein LivF [K01996]
* livF5 (OCA5_c30540): ABC transporter, high-affinity branched-chain amino acid transport ATP-binding protein LivF [K01996]
* OCA5_c06360: transcriptional regulator, IclR family [K20539]
* fadD (OCA5_c07430): long-chain-fatty-acid--CoA ligase FadD [K01897; EC 6.2.1.3]
* lcfB3 (OCA5_c12970): long-chain-fatty-acid--CoA ligase LcfB [K01897; EC 6.2.1.3]
* lcfB4 (OCA5_c26680): long-chain-fatty-acid--CoA ligase LcfB [K01897; EC 6.2.1.3]
* OCA5_c03910: transcriptional regulator, Fur family protein [K09823]
* ribD (OCA5_c21560): riboflavin biosynthesis protein RibD [K11752; EC 3.5.4.26, 1.1.1.193]
* OCA5_c26520: hypothetical protein [K09936]
* OCA5_c30060: hypothetical protein [K09936]
* OCA5_c13830: membrane fusion protein [K18306]
* OCA5_c13840: RND efflux transporter [K18307]
* OCA5_c19650: efflux transporter, outer membrane factor lipoprotein, NodT family [K18139]
* OCA5_c00970: ABC transporter substrate-binding protein [K02035]
* OCA5_c06160: ABC transporter substrate-binding protein [K02035]
* OCA5_c06230: ABC transporter, substrate-binding protein [K02035]
* OCA5_c18250: extracellular solute-binding protein [K02035]
* OCA5_c19520: bacterial extracellular solute-binding protein [K02035]
* OCA5_c00980: ABC transporter permease protein [K02033]
* gsiC (OCA5_c06150): glutathione transport system permease GsiC [K02033]
* dppB (OCA5_c06240): dipeptide transport system permease DppB [K02033]
* OCA5_c19510: ABC transporter permease protein [K02033]
* dppC1 (OCA5_c00990): ABC transporter dipeptide permease DppC [K02034]
* gsiD (OCA5_c06140): glutathione transport system permease GsiD [K02034]
* dppC2 (OCA5_c06250): peptide transport system permease DppC [K02034]
* OCA5_c19500: ABC transporter permease protein [K02034]
* OCA5_c01000: ABC transporter oligopeptide/dipeptide ATP-binding protein [K02031, K02032]
* gsiA1 (OCA5_c06170): glutathione import ATP-binding protein GsiA [K02031, K02032]
* dppD (OCA5_c06260): dipeptide transport ATP-binding protein DppD [K02031]
* gsiA2 (OCA5_c19490): glutathione import ATP-binding protein GsiA [K02031, K02032]
* dppF (OCA5_c06270): ABC transporter, oligopeptide/dipeptide ATP-binding protein DppF [K02032]
* oxaA (OCA5_c06100): inner membrane protein OxaA [K03217]
* OCA5_c17330: SecG family protein [K03075]
* secY (OCA5_c23100): preprotein translocase subunit SecY [K03076]
* yajC (OCA5_c17760): preprotein translocase YajC [K03210]
* secA (OCA5_c04270): preprotein translocase subunit SecA [K03070; EC 7.4.2.8]
* ftsY (OCA5_c02580): cell division protein FtsY [K03110]
* secB (OCA5_c01420): protein-export protein SecB [K03071]
* ffh (OCA5_c02520): signal recognition particle protein Ffh [K03106; EC 3.6.5.4]

## Compounds on the reference map, across all species
Oxygen; Orthophosphate; Sulfate; Succinate semialdehyde; 4-Aminobutanoate; L-Noradrenaline; L-Adrenaline; L-Fucose; N-Butyryl-L-homoserine lactone; N-(3-Oxooctanoyl)homoserine lactone; N-Heptanoylhomoserine lactone; N-(3-Hydroxy-7-cis-tetradecenoyl)homoserine lactone; 2-Heptyl-3-hydroxy-quinolone; AI-2; 3',5'-Cyclic diGMP; CAI-1; N-Acyl-L-homoserine lactone; cis-11-Methyl-2-dodecenoic acid; 2-Heptyl-4(1H)-quinolone; N-(4-Coumaroyl)-L-homoserine lactone; (4S)-4-Hydroxy-5-phosphooxypentane-2,3-dione; N-(3-Hydroxybutanoyl)-L-homoserine lactone; N-Hexanoyl-L-homoserine lactone; N-(3-Oxohexanoyl)-L-homoserine lactone; N-Octanoyl-L-homoserine lactone; N-3-Hydroxyoctanoyl-L-homoserine lactone; N-3-Oxo-dodecanoyl-L-homoserine lactone; cis-2-Dodecenoic acid; AIP-1; CSP; CSP; Blp; SHP2; SHP3; cCF10; iCF10; cAD1; iAD1; ComX pheromone; PhrA pentapeptide; PhrC pentapeptide; PhrE pentapeptide; PhrF pentapeptide; PhrG pentapeptide; PhrH pentapeptide; PhrK pentapeptide; NprX peptide; PapR peptide; AIP-2; AIP-3; AIP-4; AgrD peptide; AgrD1 peptide; GBAP; R-THMF

Name of this pathway: Quorum sensing - Afipia carboxidovorans OM5 (Goettingen)
KEGG pathway ocg02024
Class: Cellular Processes > Cellular community - prokaryotes

Quorum sensing (QS) is a regulatory system that allows bacteria to share information about cell density and adjust gene expression accordingly. All QS bacteria produce and release chemical signal molecules called autoinducers (AIs) that increase in concentration as a function of cell density. The most commonly studied AIs belong to one of the following three categories: acylated homoserine lactones, also referred to as AI-1, used by Gram-negative bacteria; peptide signals, used by Gram-positive bacteria; and AI-2, used by both Gram-negative and Gram-positive bacteria. QS can be divided into at least 4 steps: production of AIs by the bacterial cell; release of AIs, either actively or passively, into the surrounding environment; recognition of AIs by specific receptors; and leading to changes in gene regulation once they exceed a threshold concentration. The processes controlled by QS include virulence, competence, conjugation, antibiotic production, motility, sporulation, and biofilm formation.

## Related pathways
* Flagellar assembly
